Flavonoid, isoflavonoid, and polyphenol metabolism in Escherichia coli 3431
Subsystem of AGORA2 Escherichia coli 3431, a genome-scale metabolic model of Escherichia coli 3431, version 2.01. It holds 23 reactions and 19 genes.

1. S-Adenosyl-L-methionine:zymosterol C-methyltransferase
   S-Adenosyl-L-methionine + zymosterol <=> S-Adenosyl-L-homocysteine + Fecosterol + H+  (cytosol)
   Genes: EC3431_RS02130 or WP_000816232.1

2. S-Adenosyl-L-methionine: Cycloartenol Methyltransferase
   S-Adenosyl-L-methionine + Cycloartenol <=> 24-Methylenecycloartanol + S-Adenosyl-L-homocysteine + H+  (cytosol)
   Genes: WP_000816232.1 or EC3431_RS02130

3. S-Adenosyl-L-methionine:cytochrome-c-L-lysine N6-methyltransferase
   Protein N6,N6-dimethyl-L-lysine + S-Adenosyl-L-methionine <=> Protein N6,N6,N6-trimethyl-L-lysine + S-Adenosyl-L-homocysteine  (cytosol)
   Genes: EC3431_RS05055

4. S-Adenosyl-L-methionine:calmodulin-L-lysine N6-methyltransferase
   S-Adenosyl-L-methionine + Calmodulin L-lysine <=> S-Adenosyl-L-homocysteine + Calmodulin N6-methyl-L-lysine + H+  (cytosol)
   Genes: EC3431_RS05055

5. S-adenosyl-L-methionine:16-methoxy-2,3-dihydro-3-hydroxytabersonine N-methyltransferase
   16-Methoxy-2,3-dihydro-3-hydroxytabersonine + S-Adenosyl-L-methionine <=> S-Adenosyl-L-homocysteine + Deacetoxyvindoline + H+  (cytosol)
   Genes: EC3431_RS07695 or WP_000805497.1

6. S-Adenosyl-L-methionine:5,7,4-trihydroxyflavone 4-O-methyltransferase
   S-Adenosyl-L-methionine + Apigenin <=> Acacetin + S-Adenosyl-L-homocysteine + H+  (cytosol)
   Genes: WP_000098896.1 or EC3431_RS19135

7. hydroxycinnamoyl-CoA:anthocyanidin 3,5-diglucoside 5-O-glucoside-6-O-hydroxycinnamoyltransferase
   Caffeoyl-CoA + Pelargonidin 3,5-di-beta-D-glucoside <=> CoA + H+ + Pelargonidin 3-glucoside 5-caffeoylglucoside  (cytosol)
   Genes: EC3431_RS17665

8. hydroxycinnamoyl-CoA:anthocyanidin 3,5-diglucoside 5-O-glucoside-6-O-hydroxycinnamoyltransferase
   Caffeoyl-CoA + Delphinidin 3,5-diglucoside <=> CoA + Delphinidin 3-glucoside 5-caffoyl-glucoside + H+  (cytosol)
   Genes: EC3431_RS17665

9. hydroxycinnamoyl-CoA:anthocyanidin 3,5-diglucoside 5-O-glucoside-6-O-hydroxycinnamoyltransferase
   4-coumaroyl-CoA(4-) + Pelargonidin 3,5-di-beta-D-glucoside <=> Pelargonidin 3-O-beta-D-glucoside 5-O-(6-coumaroyl-beta-D-glucoside) + CoA  (cytosol)
   Genes: EC3431_RS17665

10. hydroxycinnamoyl-CoA:anthocyanidin 3,5-diglucoside 5-O-glucoside-6-O-hydroxycinnamoyltransferase
   4-coumaroyl-CoA(4-) + Delphinidin 3,5-diglucoside <=> Delphinidin 3-O-beta-D-glucoside 5-O-(6-coumaroyl-beta-D-glucoside) + CoA  (cytosol)
   Genes: EC3431_RS17665

11. hydroxycinnamoyl-CoA:anthocyanidin 3,5-diglucoside 5-O-glucoside-6-O-hydroxycinnamoyltransferase
   Caffeoyl-CoA + Cyanin <=> Cyanidin 3-glucoside 5-caffeoylglucoside + CoA + H+  (cytosol)
   Genes: EC3431_RS17665

12. hydroxycinnamoyl-CoA:anthocyanidin 3,5-diglucoside 5-O-glucoside-6-O-hydroxycinnamoyltransferase
   4-coumaroyl-CoA(4-) + Cyanin <=> Cyanidin 3-O-beta-D-glucoside 5-O-(6-coumaroyl-beta-D-glucoside) + CoA  (cytosol)
   Genes: EC3431_RS17665

13. Kievitone-hydrate hydro-lyase
   Kievitone hydrate <=> H2O + Kievitone  (cytosol)
   Genes: EC3431_RS20980

14. 4-Methylumbelliferyl-acetate acylhydrolase
   4-Methylumbelliferyl acetate + H2O <=> Acetate + H+ + Hymecromone  (cytosol)
   Genes: WP_000801813.1 or EC3431_RS09360

15. Malonyl-CoA:anthranilate N-malonyltransferase
   anthranilate + Malonyl-CoA <=> CoA + N-Malonylanthranilate  (cytosol)
   Genes: EC3431_RS07835 or WP_001186650.1

16. (R)-mandelate:NAD+ 2-oxidoreductase
   NAD+ + (R)-Mandelate <=> Benzoylformate + H+ + NADH  (cytosol)
   Genes: WP_000799956.1 or EC3431_RS00790

17. quercetin:oxygen 2,3-oxidoreductase (decyclizing)
   O2 + Quercetin <=> 2-Protocatechoylphloroglucinolcarboxylate + carbon monoxide  (cytosol)
   Genes: WP_000639811.1

18. (R)-(+)-Citronellal:NAD+ Oxidoreductase
   H2O + NAD+ + (R)-(+)-Citronellal <=> Citronellate + 2 H+ + NADH  (cytosol)
   Genes: EC3431_RS00790 or WP_000799956.1

19. (S)-(-)-Citronellal:NAD+ Oxidoreductase
   H2O + NAD+ + (S)-3,7-Dimethyloct-6-enal <=> Citronellate + 2 H+ + NADH  (cytosol)
   Genes: EC3431_RS00790 or WP_000799956.1

20. thiomorpholine-3-carboxylate:NADP+ 5,6-oxidoreductase
   NADP+ + Thiomorpholine 3-carboxylate <=> 3,4-Dehydrothiomorpholine-3-carboxylate + H+ + NADPH  (cytosol)
   Genes: EC3431_RS19920

21. thiomorpholine-3-carboxylate:NAD+ 5,6-oxidoreductase
   NAD+ + Thiomorpholine 3-carboxylate <=> 3,4-Dehydrothiomorpholine-3-carboxylate + H+ + NADH  (cytosol)
   Genes: EC3431_RS19920

22. violaxanthin-neoxanthin isomerase (epoxide-opening)
   Violaxanthin <=> Neoxanthin  (cytosol)
   Genes: EC3431_RS00290 or EC3431_RS07035

23. violaxanthin-neoxanthin isomerase (epoxide-opening)
   9-cis-Neoxanthin <=> 9-cis-Violaxanthin  (cytosol)
   Genes: EC3431_RS07035 or EC3431_RS00290

Genes: EC3431_RS02130, WP_000816232.1, EC3431_RS05055, EC3431_RS17665, EC3431_RS20980, WP_000801813.1, EC3431_RS09360, EC3431_RS07835, WP_001186650.1, EC3431_RS07695, WP_000805497.1, WP_000799956.1, EC3431_RS00790, WP_000639811.1, WP_000098896.1, EC3431_RS19135, EC3431_RS19920, EC3431_RS00290, EC3431_RS07035